Cardiolipin Biosynthesis CL(15:0/18:2(9Z,11Z)/i-21:0/a-25:0) (SMP0222014)

Organism: Homo sapiens
Category: Metabolite Pathway / Metabolic

Description
Cardiolipin (CL) is an important component of the inner mitochondrial membrane where it constitutes about 20% of the total lipid composition. It is essential for the optimal function of numerous enzymes that are involved in mitochondrial energy metabolism (Wikipedia). Cardiolipin biosynthesis occurs mainly in the mitochondria, but there also exists an alternative synthesis route for CDP-diacylglycerol that takes place in the endoplasmic reticulum. This second route may supplement this pathway. All membrane-localized enzymes are coloured dark green in the image. First, dihydroxyacetone phosphate (or glycerone phosphate) from glycolysis is used by the cytosolic enzyme glycerol-3-phosphate dehydrogenase [NAD(+)] to synthesize sn-glycerol 3-phosphate. Second, the mitochondrial outer membrane enzyme glycerol-3-phosphate acyltransferase esterifies an acyl-group to the sn-1 position of sn-glycerol 3-phosphate to form 1-acyl-sn-glycerol 3-phosphate (lysophosphatidic acid or LPA). Third, the enzyme 1-acyl-sn-glycerol-3-phosphate acyltransferase converts LPA into phosphatidic acid (PA or 1,2-diacyl-sn-glycerol 3-phosphate) by esterifying an acyl-group to the sn-2 position of the glycerol backbone. PA is then transferred to the inner mitochondrial membrane to continue cardiolipin synthesis. Fourth, magnesium-dependent phosphatidate cytidylyltransferase catalyzes the conversion of PA into CDP-diacylglycerol. Fifth, CDP-diacylglycerol--glycerol-3-phosphate 3-phosphatidyltransferase synthesizes phosphatidylglycerophosphate (PGP). Sixth, phosphatidylglycerophosphatase and protein-tyrosine phosphatase dephosphorylates PGP to form phosphatidylglycerol (PG). Last, cardiolipin synthase catalyzes the synthesis of cardiolipin by transferring a phosphatidyl group from a second CDP-diacylglycerol to PG. It requires a divalent metal cation cofactor.

Reactions among these elements
1. Dihydroxyacetone phosphate + NADH => Glycerol 3-phosphate + NAD; catalysed by Glycerol-3-phosphate dehydrogenase [NAD(+)], cytoplasmic (GPD1)
2. CDP-DG(15:0/15:0) + Glycerol 3-phosphate => PGP(15:0/15:0) + Cytidine monophosphate; catalysed by CDP-diacylglycerol--glycerol-3-phosphate 3-phosphatidyltransferase, mitochondrial

Proteins
Glycerol-3-phosphate dehydrogenase [NAD(+)], cytoplasmic (GPD1, P21695); 1-Acyl-sn-glycerol-3-phosphate acyltransferase epsilon (AGPAT5, Q9NUQ2); Phosphatidate cytidylyltransferase 2 (CDS2, O95674); CDP-diacylglycerol--glycerol-3-phosphate 3-phosphatidyltransferase, mitochondrial (PGS1, Q32NB8); Phosphatidylglycerophosphatase and protein-tyrosine phosphatase 1 (PTPMT1, Q8WUK0); Cardiolipin synthase (CRLS1, Q9UJA2); Glycerol-3-phosphate acyltransferase

Genes in the diagram
GPAM

Metabolites
CDP-DG(15:0/15:0); Coenzyme A; Cytidine monophosphate; Cytidine triphosphate; Dihydroxyacetone phosphate; Glycerol 3-phosphate; Hydrogen Ion; LysoPA(15:0/0:0); NAD; NADH; Oleoyl-CoA; PA(15:0/15:0); PG(16:0/16:0); PGP(15:0/15:0); Phosphate; Pyrophosphate; Tetradecanoyl-CoA ; Water

References
PMID 16678169, PMID 21173190, PMID 22409430, PMID 16460752, PMID 24549054, PMID 7772607, PMID 14702039, PMID 17974005